A KEGG organism pathway
Organism: Pantoea sp. PSNIH2 (Prokaryotes > Bacteria > Enterobacteria > Pantoea)
The steps and any description are KEGG's general ones. This genome's genes are matched to them by orthology.

Reaction sequence 1
1. ADP => dADP. dADP + Thioredoxin disulfide + H2O <=> Thioredoxin + ADP (R02017, EC 1.17.4.1). Catalysed by ribonucleoside-diphosphate reductase alpha chain: PSNIH2_02780, PSNIH2_04425; ribonucleoside-diphosphate reductase beta chain: PSNIH2_02775, PSNIH2_04420.
2. dADP <=> dATP. ATP + dADP <=> ADP + dATP (R01137, EC 2.7.4.6). Catalysed by nucleoside-diphosphate kinase: PSNIH2_03215.
3. New starting compound: GDP => dGDP. dGDP + Thioredoxin disulfide + H2O <=> GDP + Thioredoxin (R02019, EC 1.17.4.1). Catalysed by ribonucleoside-diphosphate reductase alpha chain: PSNIH2_02780, PSNIH2_04425; ribonucleoside-diphosphate reductase beta chain: PSNIH2_02775, PSNIH2_04420.
4. dGDP <=> dGTP. ATP + dGDP <=> ADP + dGTP (R01857, EC 2.7.4.6). Catalysed by nucleoside-diphosphate kinase: PSNIH2_03215.
5. New starting compound: CDP => dCDP. dCDP + Thioredoxin disulfide + H2O <=> Thioredoxin + CDP (R02024, EC 1.17.4.1). Catalysed by ribonucleoside-diphosphate reductase alpha chain: PSNIH2_02780, PSNIH2_04425; ribonucleoside-diphosphate reductase beta chain: PSNIH2_02775, PSNIH2_04420.
6. dCDP <=> dCTP. ATP + dCDP <=> ADP + dCTP (R02326, EC 2.7.4.6). Catalysed by nucleoside-diphosphate kinase: PSNIH2_03215.
7. New starting compound: UDP <=> dUDP. dUDP + Thioredoxin disulfide + H2O <=> Thioredoxin + UDP (R02018, EC 1.17.4.1). Catalysed by ribonucleoside-diphosphate reductase alpha chain: PSNIH2_02780, PSNIH2_04425; ribonucleoside-diphosphate reductase beta chain: PSNIH2_02775, PSNIH2_04420.
8. dUDP <=> dUTP. ATP + dUDP <=> ADP + dUTP (R02331, EC 2.7.4.6). Catalysed by nucleoside-diphosphate kinase: PSNIH2_03215.

Reaction sequence 2
1. UDP <=> dUDP. Reaction R02018 (PSNIH2_02780, PSNIH2_04425, PSNIH2_02775, PSNIH2_04420), as in step 7 of reaction sequence 1.
2. dUDP <=> dUTP. Reaction R02331 (PSNIH2_03215), as in step 8 of reaction sequence 1.
3. dUTP => dUMP. dUTP + H2O <=> dUMP + Diphosphate (R02100, EC 3.6.1.23). Catalysed by dUTP diphosphatase: PSNIH2_17115.
4. dUMP => dTMP. dUMP + 5,10-Methylenetetrahydrofolate <=> Dihydrofolate + dTMP (R02101, EC 2.1.1.45). Catalysed by thymidylate synthase: PSNIH2_02120.
5. dTMP => dTDP. ATP + dTMP <=> ADP + dTDP (R02094, EC 2.7.4.9). Catalysed by dTMP kinase: PSNIH2_10245.
6. dTDP <=> dTTP. ATP + dTDP <=> ADP + dTTP (R02093, EC 2.7.4.6). Catalysed by nucleoside-diphosphate kinase: PSNIH2_03215.

Reaction sequence 3
1. IMP => Xanthosine 5'-phosphate. IMP + NAD+ + H2O <=> Xanthosine 5'-phosphate + NADH + H+ (R01130, EC 1.1.1.205). Catalysed by IMP dehydrogenase: PSNIH2_03300.
2. Xanthosine 5'-phosphate => GMP. ATP + Xanthosine 5'-phosphate + Ammonia <=> AMP + Diphosphate + GMP (R01230, EC 6.3.5.2). Catalysed by GMP synthase (glutamine-hydrolysing): guaA (PSNIH2_03305), PSNIH2_09460. Alternatively: ATP + Xanthosine 5'-phosphate + L-Glutamine + H2O <=> AMP + Diphosphate + GMP + L-Glutamate (R01231, EC 6.3.5.2). Catalysed by GMP synthase (glutamine-hydrolysing): guaA, PSNIH2_09460.
3. GMP <=> GDP. ATP + GMP <=> ADP + GDP (R00332, EC 2.7.4.8). Catalysed by guanylate kinase: PSNIH2_17180.
4. GDP <=> GTP. ATP + GDP <=> ADP + GTP (R00330, EC 2.7.4.6). Catalysed by nucleoside-diphosphate kinase: PSNIH2_03215.

Reaction sequence 4
1. UMP <=> UDP. ATP + UMP <=> ADP + UDP (R00158, EC 2.7.4.22). Catalysed by uridylate kinase: PSNIH2_14015.
2. UDP <=> UTP. ATP + UDP <=> ADP + UTP (R00156, EC 2.7.4.6). Catalysed by nucleoside-diphosphate kinase: PSNIH2_03215.
3. UTP => CTP. ATP + UTP + Ammonia <=> ADP + Orthophosphate + CTP (R00571, EC 6.3.4.2). Catalysed by CTP synthase: pyrG (PSNIH2_02365). Alternatively: ATP + UTP + L-Glutamine + H2O <=> ADP + Orthophosphate + CTP + L-Glutamate (R00573, EC 6.3.4.2). Catalysed by CTP synthase: pyrG.
4. CTP <=> CDP. ATP + CDP <=> ADP + CTP (R00570, EC 2.7.4.6). Catalysed by nucleoside-diphosphate kinase: PSNIH2_03215.

Reaction sequence 5 (genes listed for only part of it)
1. AMP => IMP. Reaction R00181. No gene is listed for this step.
2. IMP => Inosine. IMP + H2O <=> Inosine + Orthophosphate (R01126, EC 3.1.3.5, 3.1.3.-). Catalysed by 5'/3'-nucleotidase: surE (PSNIH2_02460); GMP/IMP 5'-nucleotidase: PSNIH2_18870.
3. From the substrate of step 1: AMP => Adenosine. AMP + H2O <=> Adenosine + Orthophosphate (R00183, EC 3.1.3.5). Catalysed by 5'/3'-nucleotidase: surE.
4. Adenosine => Inosine. Adenosine + H2O <=> Inosine + Ammonia (R01560, EC 3.5.4.4). Catalysed by adenosine deaminase: PSNIH2_08495; purine-nucleoside/S-methyl-5'-thioadenosine phosphorylase / adenosine deaminase: PSNIH2_00910, PSNIH2_02670.
5. Inosine <=> Hypoxanthine. Inosine + Orthophosphate <=> Hypoxanthine + alpha-D-Ribose 1-phosphate (R01863, EC 2.4.2.1). Catalysed by purine-nucleoside phosphorylase: deoD (PSNIH2_14845); purine-nucleoside/S-methyl-5'-thioadenosine phosphorylase / adenosine deaminase: PSNIH2_00910, PSNIH2_02670; purine/pyrimidine-nucleoside phosphorylase: PSNIH2_12920.
6. Hypoxanthine => Xanthine. Hypoxanthine + NAD+ + H2O <=> Xanthine + NADH + H+ (R01768, EC 1.17.1.4). Catalysed by xanthine dehydrogenase YagR molybdenum-binding subunit: PSNIH2_05455; xanthine dehydrogenase YagS FAD-binding subunit: PSNIH2_05460; xanthine dehydrogenase small subunit: PSNIH2_08395; xanthine dehydrogenase large subunit: PSNIH2_08390; xanthine dehydrogenase YagT iron-sulfur-binding subunit: PSNIH2_05465.
7. Xanthine => Urate. Xanthine + NAD+ + H2O <=> Urate + NADH + H+ (R02103, EC 1.17.1.4). Catalysed by xanthine dehydrogenase YagR molybdenum-binding subunit: PSNIH2_05455; xanthine dehydrogenase YagS FAD-binding subunit: PSNIH2_05460; xanthine dehydrogenase small subunit: PSNIH2_08395; xanthine dehydrogenase large subunit: PSNIH2_08390; xanthine dehydrogenase YagT iron-sulfur-binding subunit: PSNIH2_05465.

Reaction sequence 6
1. IMP => N6-(1,2-Dicarboxyethyl)-AMP. GTP + IMP + L-Aspartate <=> GDP + Orthophosphate + N6-(1,2-Dicarboxyethyl)-AMP (R01135, EC 6.3.4.4). Catalysed by adenylosuccinate synthase: PSNIH2_00565.
2. N6-(1,2-Dicarboxyethyl)-AMP => AMP. N6-(1,2-Dicarboxyethyl)-AMP <=> Fumarate + AMP (R01083, EC 4.3.2.2). Catalysed by adenylosuccinate lyase: PSNIH2_10080.
3. AMP <=> ADP. ATP + AMP <=> 2 ADP (R00127, EC 2.7.4.3). Catalysed by adenylate kinase: adk (PSNIH2_12525).
4. ADP <=> ATP. ATP + NDP <=> ADP + Nucleoside triphosphate (R00331, EC 2.7.4.6). Catalysed by nucleoside-diphosphate kinase: PSNIH2_03215.

Reaction sequence 7
1. GMP => Guanosine. GMP + H2O <=> Guanosine + Orthophosphate (R01227, EC 3.1.3.5, 3.1.3.-). Catalysed by 5'/3'-nucleotidase: surE; GMP/IMP 5'-nucleotidase: PSNIH2_18870.
2. Guanosine <=> Guanine. Guanosine + Orthophosphate <=> Guanine + alpha-D-Ribose 1-phosphate (R02147, EC 2.4.2.1). Catalysed by purine-nucleoside phosphorylase: deoD; purine-nucleoside/S-methyl-5'-thioadenosine phosphorylase / adenosine deaminase: PSNIH2_00910, PSNIH2_02670; purine/pyrimidine-nucleoside phosphorylase: PSNIH2_12920.
3. Guanine => Xanthine. Guanine + H2O <=> Xanthine + Ammonia (R01676, EC 3.5.4.3). Catalysed by guanine deaminase: PSNIH2_08400.
4. Xanthine => Urate. Reaction R02103 (PSNIH2_05455, PSNIH2_05460, PSNIH2_08395, PSNIH2_08390, PSNIH2_05465), as in step 7 of reaction sequence 5.

Further reactions
* AMP => Adenine. AMP + H2O <=> Adenine + D-Ribose 5-phosphate (R00182, EC 3.2.2.4). Catalysed by AMP nucleosidase: PSNIH2_05450; pyrimidine/purine-5'-nucleotide nucleosidase: PSNIH2_02275.
* Adenine <=> AMP. AMP + Diphosphate <=> Adenine + 5-Phospho-alpha-D-ribose 1-diphosphate (R00190, EC 2.4.2.7). Catalysed by adenine phosphoribosyltransferase: PSNIH2_12550.
* Hypoxanthine => IMP. IMP + Diphosphate <=> Hypoxanthine + 5-Phospho-alpha-D-ribose 1-diphosphate (R01132, EC 2.4.2.8). Catalysed by hypoxanthine phosphoribosyltransferase: PSNIH2_14195.
* GMP => IMP. IMP + Ammonia + NADP+ <=> GMP + NADPH + H+ (R01134, EC 1.7.1.7). Catalysed by GMP reductase: PSNIH2_14370.
* dGTP => Deoxyguanosine. dGTP + H2O <=> Deoxyguanosine + Triphosphate (R01856, EC 3.1.5.1). Catalysed by dGTPase: PSNIH2_14060.
* dGMP => Deoxyguanosine. dGMP + H2O <=> Deoxyguanosine + Orthophosphate (R01968, EC 3.1.3.5, 3.1.3.89). Catalysed by 5'/3'-nucleotidase: surE; 5'-deoxynucleotidase: PSNIH2_04275.
* Deoxyguanosine <=> Guanine. Deoxyguanosine + Orthophosphate <=> Guanine + 2-Deoxy-D-ribose 1-phosphate (R01969, EC 2.4.2.1). Catalysed by purine-nucleoside phosphorylase: deoD.
* Guanine => GMP. GMP + Diphosphate <=> Guanine + 5-Phospho-alpha-D-ribose 1-diphosphate (R01229, EC 2.4.2.22, 2.4.2.8). Catalysed by hypoxanthine phosphoribosyltransferase: PSNIH2_14195; xanthine phosphoribosyltransferase: PSNIH2_13615.
* dGMP <=> dGDP. ATP + dGMP <=> ADP + dGDP (R02090, EC 2.7.4.8). Catalysed by guanylate kinase: PSNIH2_17180.
* CMP => Cytosine. CMP + H2O <=> Cytosine + D-Ribose 5-phosphate (R00510, EC 3.2.2.10). Catalysed by pyrimidine/purine-5'-nucleotide nucleosidase: PSNIH2_02275.
* Cytosine => Uracil. Cytosine + H2O <=> Uracil + Ammonia (R00974, EC 3.5.4.1). Catalysed by cytosine/creatinine deaminase: PSNIH2_18965.
* Uracil => UMP. UMP + Diphosphate <=> Uracil + 5-Phospho-alpha-D-ribose 1-diphosphate (R00966, EC 2.4.2.9). Catalysed by uracil phosphoribosyltransferase: upp (PSNIH2_03375).
* UMP => Uridine. UMP + H2O <=> Uridine + Orthophosphate (R00963, EC 3.1.3.5, 3.1.3.-). Catalysed by 5'/3'-nucleotidase: surE; pyrimidine 5'-nucleotidase: PSNIH2_15095.
* Uridine => UMP. ATP + Uridine <=> ADP + UMP (R00964, EC 2.7.1.48). Catalysed by uridine kinase: PSNIH2_05040.
* UMP => Uracil. UMP + H2O <=> Uracil + D-Ribose 5-phosphate (R12955, EC 3.2.2.10). Catalysed by pyrimidine/purine-5'-nucleotide nucleosidase: PSNIH2_02275.
* Uridine => UMP. GTP + Uridine <=> GDP + UMP (R00968, EC 2.7.1.48). Catalysed by uridine kinase: PSNIH2_05040.
* Uridine <=> Uracil. Uridine + Orthophosphate <=> Uracil + alpha-D-Ribose 1-phosphate (R01876, EC 2.4.2.2, 2.4.2.3). Catalysed by uridine phosphorylase: PSNIH2_16375; purine/pyrimidine-nucleoside phosphorylase: PSNIH2_12920.
* CMP => Cytidine. CMP + H2O <=> Cytidine + Orthophosphate (R00511, EC 3.1.3.5, 3.1.3.-). Catalysed by 5'/3'-nucleotidase: surE; pyrimidine 5'-nucleotidase: PSNIH2_15095.
* Cytidine => CMP. ATP + Cytidine <=> ADP + CMP (R00513, EC 2.7.1.48). Catalysed by uridine kinase: PSNIH2_05040.
* CMP <=> CDP. ATP + CMP <=> ADP + CDP (R00512, EC 2.7.4.25). Catalysed by CMP/dCMP kinase: PSNIH2_11030.
* Cytidine => CMP. GTP + Cytidine <=> GDP + CMP (R00517, EC 2.7.1.48). Catalysed by uridine kinase: PSNIH2_05040.
* Cytidine => Uridine. Cytidine + H2O <=> Uridine + Ammonia (R01878, EC 3.5.4.5). Catalysed by cytidine deaminase: PSNIH2_04780.
* Cytidine <=> Cytosine. Cytidine + Orthophosphate <=> Cytosine + alpha-D-Ribose 1-phosphate (R02296, EC 2.4.2.2). Catalysed by purine/pyrimidine-nucleoside phosphorylase: PSNIH2_12920.
* dUMP => dUDP. ATP + dUMP <=> ADP + dUDP (R02098, EC 2.7.4.9). Catalysed by dTMP kinase: PSNIH2_10245.
* dUMP => Deoxyuridine. dUMP + H2O <=> Deoxyuridine + Orthophosphate (R02102, EC 3.1.3.5, 3.1.3.89, 3.1.3.-). Catalysed by 5'/3'-nucleotidase: surE; 5'-deoxynucleotidase: PSNIH2_04275; pyrimidine 5'-nucleotidase: PSNIH2_15095.
* Deoxyuridine => dUMP. ATP + Deoxyuridine <=> ADP + dUMP (R02099, EC 2.7.1.21). Catalysed by thymidine kinase: PSNIH2_07410.
* dCMP => Deoxycytidine. dCMP + H2O <=> Deoxycytidine + Orthophosphate (R01664, EC 3.1.3.5, 3.1.3.89, 3.1.3.-). Catalysed by 5'/3'-nucleotidase: surE; 5'-deoxynucleotidase: PSNIH2_04275; pyrimidine 5'-nucleotidase: PSNIH2_15095.
* dCMP <=> dCDP. ATP + dCMP <=> ADP + dCDP (R01665, EC 2.7.4.25). Catalysed by CMP/dCMP kinase: PSNIH2_11030.
* Deoxycytidine => Deoxyuridine. Deoxycytidine + H2O <=> Deoxyuridine + Ammonia (R02485, EC 3.5.4.5). Catalysed by cytidine deaminase: PSNIH2_04780.
* dCTP => dUTP. dCTP + H2O <=> dUTP + Ammonia (R02325, EC 3.5.4.13). Catalysed by dCTP deaminase: PSNIH2_05045.
* dTMP => Thymidine. dTMP + H2O <=> Thymidine + Orthophosphate (R01569, EC 3.1.3.5, 3.1.3.89, 3.1.3.-). Catalysed by 5'/3'-nucleotidase: surE; 5'-deoxynucleotidase: PSNIH2_04275; pyrimidine 5'-nucleotidase: PSNIH2_15095.
* Thymidine => dTMP. ATP + Thymidine <=> ADP + dTMP (R01567, EC 2.7.1.21). Catalysed by thymidine kinase: PSNIH2_07410.
* dTMP => Thymine. dTMP + H2O <=> Thymine + 2-Deoxy-D-ribose 1-phosphate (R12956, EC 3.2.2.10). Catalysed by pyrimidine/purine-5'-nucleotide nucleosidase: PSNIH2_02275.
* Thymidine <=> Thymine. Thymidine + Orthophosphate <=> Thymine + 2-Deoxy-D-ribose 1-phosphate (R01570, EC 2.4.2.2, 2.4.2.4). Catalysed by thymidine phosphorylase: PSNIH2_14855; purine/pyrimidine-nucleoside phosphorylase: PSNIH2_12920.
* dTTP => dTMP. dTTP + H2O <=> dTMP + Diphosphate (R11323, EC 3.6.1.9, 3.6.1.-). Catalysed by nucleoside triphosphate diphosphatase: mazG (PSNIH2_02360); nucleoside triphosphate pyrophosphatase: PSNIH2_16150.
* Inosine <=> IMP. ATP + Inosine <=> ADP + IMP (R01131, EC 2.7.1.73). Catalysed by inosine kinase: PSNIH2_12515.
* Adenosine <=> Adenine. Adenosine + Orthophosphate <=> Adenine + alpha-D-Ribose 1-phosphate (R01561, EC 2.4.2.1). Catalysed by purine-nucleoside phosphorylase: deoD; purine-nucleoside/S-methyl-5'-thioadenosine phosphorylase / adenosine deaminase: PSNIH2_00910, PSNIH2_02670; purine/pyrimidine-nucleoside phosphorylase: PSNIH2_12920.
* Xanthine => Xanthosine 5'-phosphate. Xanthosine 5'-phosphate + Diphosphate <=> Xanthine + 5-Phospho-alpha-D-ribose 1-diphosphate (R02142, EC 2.4.2.22, 2.4.2.8). Catalysed by hypoxanthine phosphoribosyltransferase: PSNIH2_14195; xanthine phosphoribosyltransferase: PSNIH2_13615.
* Xanthosine 5'-phosphate => Xanthosine. Xanthosine 5'-phosphate + H2O <=> Xanthosine + Orthophosphate (R02719, EC 3.1.3.5). Catalysed by 5'/3'-nucleotidase: surE.
* Xanthosine <=> Xanthine. Xanthosine + Orthophosphate <=> Xanthine + alpha-D-Ribose 1-phosphate (R02297, EC 2.4.2.1). Catalysed by purine-nucleoside phosphorylase: deoD; purine/pyrimidine-nucleoside phosphorylase: PSNIH2_12920.
* ATP => AMP. ATP + H2O <=> AMP + Diphosphate (R00087, EC 3.6.1.9). Catalysed by nucleoside triphosphate diphosphatase: mazG.
* ATP => dATP. ATP + Formate <=> dATP + CO2 + H2O (R11634, EC 1.1.98.6). Catalysed by ribonucleoside-triphosphate reductase (formate): PSNIH2_15745.
* GTP => GMP. GTP + H2O <=> GMP + Diphosphate (R00426, EC 3.6.1.9). Catalysed by nucleoside triphosphate diphosphatase: mazG.
* GTP => dGTP. GTP + Formate <=> dGTP + CO2 + H2O (R11633, EC 1.1.98.6). Catalysed by ribonucleoside-triphosphate reductase (formate): PSNIH2_15745.
* UTP => UMP. UTP + H2O <=> UMP + Diphosphate (R00662, EC 3.6.1.9, 3.6.1.-). Catalysed by nucleoside triphosphate diphosphatase: mazG; nucleoside triphosphate pyrophosphatase: PSNIH2_16150; UTP pyrophosphatase: PSNIH2_00885.
* UTP => dUTP. UTP + Formate <=> dUTP + CO2 + H2O (R11635, EC 1.1.98.6). Catalysed by ribonucleoside-triphosphate reductase (formate): PSNIH2_15745.
* CTP => CMP. CTP + H2O <=> CMP + Diphosphate (R00515, EC 3.6.1.9, 3.6.1.-). Catalysed by nucleoside triphosphate diphosphatase: mazG; nucleoside triphosphate pyrophosphatase: PSNIH2_16150.
* CTP => dCTP. CTP + Formate <=> dCTP + CO2 + H2O (R11636, EC 1.1.98.6). Catalysed by ribonucleoside-triphosphate reductase (formate): PSNIH2_15745.
* Guanosine <=> GMP. ATP + Guanosine <=> ADP + GMP (R01228, EC 2.7.1.73). Catalysed by inosine kinase: PSNIH2_12515.
* XTP => Xanthosine 5'-phosphate. XTP + H2O <=> Xanthosine 5'-phosphate + Diphosphate (R02720, EC 3.6.1.66). Catalysed by XTP/dITP diphosphohydrolase: PSNIH2_01665, PSNIH2_13115.
* dIDP <=> dITP. ATP + dIDP <=> ADP + dITP (R03530, EC 2.7.4.6). Catalysed by nucleoside-diphosphate kinase: PSNIH2_03215.
* dITP => 2'-Deoxyinosine 5'-phosphate. dITP + H2O <=> 2'-Deoxyinosine 5'-phosphate + Diphosphate (R03531, EC 3.6.1.66). Catalysed by XTP/dITP diphosphohydrolase: PSNIH2_01665, PSNIH2_13115.
* 2'-Deoxyinosine 5'-phosphate => Deoxyinosine. 2'-Deoxyinosine 5'-phosphate + H2O <=> Deoxyinosine + Orthophosphate (R12958, EC 3.1.3.5, 3.1.3.89). Catalysed by 5'/3'-nucleotidase: surE; 5'-deoxynucleotidase: PSNIH2_04275.
* Deoxyinosine <=> Hypoxanthine. Deoxyinosine + Orthophosphate <=> Hypoxanthine + 2-Deoxy-D-ribose 1-phosphate (R02748, EC 2.4.2.1). Catalysed by purine-nucleoside phosphorylase: deoD.
* XTP => XDP. XTP + H2O <=> XDP + Orthophosphate (R12589, EC 3.6.1.73). Catalysed by inosine/xanthosine triphosphatase: yjjX (PSNIH2_14785).
* ITP => IDP. ITP + H2O <=> IDP + Orthophosphate (R00719, EC 3.6.1.73). Catalysed by inosine/xanthosine triphosphatase: yjjX.
* IDP <=> ITP. ATP + IDP <=> ADP + ITP (R00722, EC 2.7.4.6). Catalysed by nucleoside-diphosphate kinase: PSNIH2_03215.
* dAMP <=> dADP. ATP + dAMP <=> ADP + dADP (R01547, EC 2.7.4.3). Catalysed by adenylate kinase: adk.
* dAMP => Deoxyadenosine. dAMP + H2O <=> Deoxyadenosine + Orthophosphate (R02088, EC 3.1.3.5, 3.1.3.89). Catalysed by 5'/3'-nucleotidase: surE; 5'-deoxynucleotidase: PSNIH2_04275.
* Deoxyadenosine => Deoxyinosine. Deoxyadenosine + H2O <=> Deoxyinosine + Ammonia (R02556, EC 3.5.4.4). Catalysed by adenosine deaminase: PSNIH2_08495.
* Deoxyadenosine <=> Adenine. Deoxyadenosine + Orthophosphate <=> Adenine + 2-Deoxy-D-ribose 1-phosphate (R02557, EC 2.4.2.1). Catalysed by purine-nucleoside phosphorylase: deoD.

The pathway described above: Nucleotide metabolism - Pantoea sp. PSNIH2
KEGG pathway panp01232
Class: Pathway map

Modules complete in this genome
* Adenine ribonucleotide biosynthesis, IMP => ADP,ATP (M00049)
* Guanine ribonucleotide biosynthesis, IMP => GDP,GTP (M00050)
* Pyrimidine ribonucleotide biosynthesis, UMP => UDP/UTP,CDP/CTP (M00052)
* Deoxyribonucleotide biosynthesis, ADP/GDP/CDP/UDP => dATP/dGTP/dCTP/dUTP (M00053)
* Pyrimidine deoxyribonucleotide biosynthesis, UDP => dTTP (M00938)
* Guanine ribonucleotide degradation, GMP => Urate (M00959)
* Adenine ribonucleotide degradation, AMP => Urate (M00958)
